. (ModelSEED/MicrobiomeNotebooks): Arginine and proline metabolism
Organism: Alistipes indistinctus YIT 12060
19 reactions and 14 genes.
The model file names no subsystems; reactions are grouped by the subsystem or pathway that their identifiers have in BiGG, VMH, KEGG or MetaCyc, so a group may be only a fragment of its pathway.

1. ATP:L-glutamate 5-phosphotransferase (rxn00179_c0), EC 2.7.2.11
   ATP + L-Glutamate -> ADP + L-Glutamyl 5-phosphate  (cytosol)
   Genes: KIHMBJ_02580

2. L-glutamate-5-semialdehyde:NADP+ 5-oxidoreductase (phosphorylating) (rxn02373_c0), EC 1.2.1.41
   NADPH + H+ + L-Glutamyl 5-phosphate -> NADP + Phosphate + L-Glutamate5-semialdehyde  (cytosol)
   Genes: KIHMBJ_02575

3. L-glutamate 5-semialdehyde dehydratase (spontaneous) (rxn02374_c0)
   L-Glutamate5-semialdehyde -> H2O + H+ + 1-Pyrroline-5-carboxylate  (cytosol)

4. L-Proline:NADP+ 5-oxidoreductase (rxn00931_c0), EC 1.5.1.2
   NADP + L-Proline <-> NADPH + 2 H+ + 1-Pyrroline-5-carboxylate  (cytosol)
   Genes: KIHMBJ_02585

5. L-Proline:NAD+ 5-oxidoreductase (rxn00929_c0), EC 1.5.1.2
   NAD + L-Proline <-> NADH + 2 H+ + 1-Pyrroline-5-carboxylate  (cytosol)
   Genes: KIHMBJ_02585

6. L-Ornithine:2-oxo-acid aminotransferase (rxn00467_c0), EC 2.6.1.13
   L-Glutamate + L-Glutamate5-semialdehyde -> 2-Oxoglutarate + Ornithine  (cytosol)

7. N2-Acetyl-L-ornithine amidohydrolase (rxn00469_c0), EC 3.5.1.14, 3.5.1.16
   H2O + N-Acetylornithine <-> Acetate + Ornithine  (cytosol)
   Genes: KIHMBJ_04980 or KIHMBJ_11800

8. N-acetyl-L-citrulline amidohydrolase (rxn15972_c0), EC 3.5.1.16
   H2O + N-Acetyl-L-citrulline <-> Acetate + Citrulline  (cytosol)
   Genes: KIHMBJ_04980 or KIHMBJ_11800

9. Carbamoyl-phosphate:L-ornithine carbamoyltransferase (rxn01019_c0), EC 2.1.3.3
   Ornithine + Carbamoylphosphate -> Phosphate + H+ + Citrulline  (cytosol)
   Genes: KIHMBJ_02345

10. L-ornithine carboxy-lyase (putrescine-forming) (rxn00470_c0), EC 4.1.1.17
   Ornithine + H+ -> CO2 + Putrescine  (cytosol)

11. Acetyl-CoA:L-glutamate N-acetyltransferase (rxn00192_c0), EC 2.3.1.1
   Acetyl-CoA + L-Glutamate -> CoA + H+ + N-Acetyl-L-glutamate  (cytosol)
   Genes: KIHMBJ_04735 or KIHMBJ_07835

12. ATP:N-acetyl-L-glutamate 5-phosphotransferase (rxn01917_c0), EC 2.7.2.8
   ATP + N-Acetyl-L-glutamate <-> ADP + n-acetylglutamyl-phosphate  (cytosol)
   Genes: KIHMBJ_04830

13. N-acetyl-L-glutamate-5-semialdehyde:NADP+ 5-oxidoreductase (phosphrylating) (rxn02465_c0), EC 1.2.1.38
   NADPH + H+ + n-acetylglutamyl-phosphate -> NADP + Phosphate + 2-Acetamido-5-oxopentanoate  (cytosol)
   Genes: KIHMBJ_04840 or KIHMBJ_04840

14. 4-Guanidinobutanamide amidohydrolase (rxn02275_c0), EC 3.5.1.4
   H2O + 4-Guanidinobutanamide -> NH3 + 4-Guanidinobutanoate  (cytosol)
   Genes: KIHMBJ_03575

15. L-arginine carboxy-lyase (agmatine-forming) (rxn00405_c0), EC 4.1.1.19
   L-Arginine + H+ -> CO2 + Agmatine  (cytosol)
   Genes: KIHMBJ_00120 or KIHMBJ_00120

16. Agmatine amidinohydrolase (rxn00858_c0), EC 3.5.3.11
   H2O + Agmatine -> Urea + Putrescine  (cytosol)
   Genes: KIHMBJ_11015

17. 4-Aminobutyraldehyde:NAD+ oxidoreductase (rxn01459_c0), EC 1.2.1.3
   H2O + NADP + 4-Aminobutanal -> NADPH + 2 H+ + GABA  (cytosol)
   Genes: KIHMBJ_02215

18. 4-aminobutanal:NAD+ 1-oxidoreductase (rxn01851_c0), EC 1.2.1.-, 1.2.1.19, 1.2.1.3
   H2O + NAD + 4-Aminobutanal -> NADH + 2 H+ + GABA  (cytosol)
   Genes: KIHMBJ_02215

19. rxn05129 (rxn05129_c0)
   Phosphocreatine -> Phosphate + Creatinine  (cytosol)